# Cardiolipin Biosynthesis CL(i-12:0/i-15:0/a-25:0/i-14:0)[rac] (SMP0510014)

Organism: Mus musculus
Category: Metabolite Pathway / Metabolic

## Summary
Cardiolipin (CL) is an important component of the inner mitochondrial membrane where it constitutes about 20% of the total lipid composition. It is essential for the optimal function of numerous enzymes that are involved in mitochondrial energy metabolism (Wikipedia). Cardiolipin biosynthesis occurs mainly in the mitochondria, but there also exists an alternative synthesis route for CDP-diacylglycerol that takes place in the endoplasmic reticulum. This second route may supplement this pathway. All membrane-localized enzymes are coloured dark green in the image. First, dihydroxyacetone phosphate (or glycerone phosphate) from glycolysis is used by the cytosolic enzyme glycerol-3-phosphate dehydrogenase [NAD(+)] to synthesize sn-glycerol 3-phosphate. Second, the mitochondrial outer membrane enzyme glycerol-3-phosphate acyltransferase esterifies an acyl-group to the sn-1 position of sn-glycerol 3-phosphate to form 1-acyl-sn-glycerol 3-phosphate (lysophosphatidic acid or LPA). Third, the enzyme 1-acyl-sn-glycerol-3-phosphate acyltransferase converts LPA into phosphatidic acid (PA or 1,2-diacyl-sn-glycerol 3-phosphate) by esterifying an acyl-group to the sn-2 position of the glycerol backbone. PA is then transferred to the inner mitochondrial membrane to continue cardiolipin synthesis. Fourth, magnesium-dependent phosphatidate cytidylyltransferase catalyzes the conversion of PA into CDP-diacylglycerol. Fifth, CDP-diacylglycerol--glycerol-3-phosphate 3-phosphatidyltransferase synthesizes phosphatidylglycerophosphate (PGP). Sixth, phosphatidylglycerophosphatase and protein-tyrosine phosphatase dephosphorylates PGP to form phosphatidylglycerol (PG). Last, cardiolipin synthase catalyzes the synthesis of cardiolipin by transferring a phosphatidyl group from a second CDP-diacylglycerol to PG. It requires a divalent metal cation cofactor.

## Reactions among these elements
1. Dihydroxyacetone phosphate + NADH => Glycerol 3-phosphate + NAD; catalysed by Glycerol-3-phosphate dehydrogenase [NAD(+)], cytoplasmic (Gpd1)
2. Isododecanoyl-CoA + Glycerol 3-phosphate => Coenzyme A + LysoPA(i-12:0/0:0); catalysed by Glycerol-3-phosphate acyltransferase
3. LysoPA(i-12:0/0:0) + Isopentadecanoyl-CoA => PA(i-12:0/i-15:0) + Coenzyme A; catalysed by 1-Acyl-sn-glycerol-3-phosphate acyltransferase epsilon
4. Cytidine triphosphate + PA(i-12:0/i-15:0) => Pyrophosphate + CDP-DG(i-12:0/i-15:0); catalysed by Phosphatidate cytidylyltransferase 2
5. CDP-DG(i-12:0/i-15:0) + Glycerol 3-phosphate => PGP(i-12:0/i-15:0) + Cytidine monophosphate; catalysed by CDP-diacylglycerol--glycerol-3-phosphate 3-phosphatidyltransferase, mitochondrial

## Proteins
Glycerol-3-phosphate dehydrogenase [NAD(+)], cytoplasmic (Gpd1, P13707); Glycerol-3-phosphate dehydrogenase [NAD(+)], cytoplasmic (Gpd1, Q5DTS5); 1-Acyl-sn-glycerol-3-phosphate acyltransferase epsilon (Agpat5, Q9D1E8); 1-acyl-sn-glycerol-3-phosphate acyltransferase epsilon (Agpat5, Q8CGN6); Phosphatidate cytidylyltransferase 2 (Cds2, Q99L43); Phosphatidate cytidylyltransferase 2 (Cds2, Q6NSU1); CDP-diacylglycerol--glycerol-3-phosphate 3-phosphatidyltransferase, mitochondrial (Pgs1, Q8BHF7); CDP-diacylglycerol--glycerol-3-phosphate 3-phosphatidyltransferase, mitochondrial (Pgs1, Q8R4R7); Phosphatidylglycerophosphatase and protein-tyrosine phosphatase 1 (Ptpmt1, Q66GT5); Phosphatidylglycerophosphatase and protein-tyrosine phosphatase 1 (Ptpmt1, Q9D622); Glycerol-3-phosphate acyltransferase; Cardiolipin synthase

## Genes in the diagram
Gpam, Crls1

## Metabolites
CDP-DG(a-25:0/i-14:0); CDP-DG(i-12:0/i-15:0); Coenzyme A; Cytidine monophosphate; Cytidine triphosphate; Dihydroxyacetone phosphate; Glycerol 3-phosphate; Hydrogen Ion; Isododecanoyl-CoA; Isopentadecanoyl-CoA; LysoPA(i-12:0/0:0); NAD; NADH; PA(i-12:0/i-15:0); PG(16:0/16:0); PGP(i-12:0/i-15:0); Phosphate; Pyrophosphate; Water

## References
PMID 3027100, PMID 3755721, PMID 3015943, PMID 1721057, PMID 16682971, PMID 16141072